One subsystem of 39496.16 (emmamglass/ProbioticsAndWomensHealth), a genome-scale metabolic model of Eubacterium ventriosum: 6 reactions and 1 gene.
The model file names no subsystems; reactions are grouped by the subsystem or pathway that their identifiers have in BiGG, VMH, KEGG or MetaCyc, so a group may be only a fragment of its pathway.
Gene identifiers with a prefix, such as anr:Ana3638_20030, appear to be sequence matches in KEGG and can belong to other species.

1. 2-(2'-methylthio)ethylmalate hydroxymutase, EC 5.4.4.-
   2-(2'-Methylthio)ethylmalate <=> 3-(2'-Methylthio)ethylmalate  (cytosol)
   Genes: anr:Ana3638_20030

2. 2-(3'-methylthio)heptylmalate hydroxymutase, EC 5.4.4.-
   2-(7'-Methylthio)heptylmalate <=> 3-(7'-Methylthio)heptylmalate  (cytosol)
   Genes: anr:Ana3638_20030

3. 2-(3'-methylthio)butylmalate hydroxymutase, EC 5.4.4.-
   2-(4'-Methylthio)butylmalate <=> 3-(4'-Methylthio)butylmalate  (cytosol)
   Genes: anr:Ana3638_20030

4. 2-(3'-methylthio)pentylmalate hydroxymutase, EC 5.4.4.-
   2-(5'-Methylthio)pentylmalate <=> 3-(5'-Methylthio)pentylmalate  (cytosol)
   Genes: anr:Ana3638_20030

5. 2-(3'-methylthio)hexylmalate hydroxymutase, EC 5.4.4.-
   2-(6'-Methylthio)hexylmalate <=> 3-(6'-Methylthio)hexylmalate  (cytosol)
   Genes: anr:Ana3638_20030

6. 2-(3'-methylthio)propylmalate hydroxymutase, EC 5.4.4.-
   2-(3'-Methylthio)propylmalate <=> 3-(3'-Methylthio)propylmalate  (cytosol)
   Genes: anr:Ana3638_20030

Subsystem: Glucosinolate biosynthesis